Path2Models BMID000000141239: Steroid degradation
Organism: Clostridium beijerinckii (strain ATCC 51743 / NCIMB 8052)
6 reactions.
The model assigns no subsystems; reactions are grouped by the KEGG pathway of their KEGG reaction, so a group may be only a fragment of its pathway. Arrows are two-way because the pipeline did not curate directions.

- H2O + 3-Hydroxy-5,9,17-trioxo-4,5:9,10-disecoandrosta-1(10),2-dien-4-oate <=> H(+) + 2-Hydroxy-cis-hex-2,4-dienoate + 9,17-dioxo-1,2,3,4,10,19-hexanorandrostan-5-oate in the intracellular. 4,5:9,10-diseco-3-hydroxy-5,9,17-trioxoandrosta-1(10),2-diene-4-oate hydrolase ( (2Z,4Z)-2-hydroxyhexa-2,4-dienoate-forming) (EC 3.7.1.17), no gene assigned.
- H(+) + 3-Hydroxy-5,9,17-trioxo-4,5:9,10-disecoandrosta-1(10),2-dien-4-oate <=> 3,4-dihydroxy-9,10-secoandrosta-1,3,5(10)-triene-9,17-dione + dioxygen in the intracellular. 3,4-Dihydroxy-9,10-secoandrosta-1,3,5(10)-triene-9,17-dione:oxygen 4,5-oxidoreductase (decyclizing) (EC 1.13.11.25), no gene assigned.
- H(+) + H2O + 3,4-dihydroxy-9,10-secoandrosta-1,3,5(10)-triene-9,17-dione + flavin mononucleotide <=> FMNH2 + dioxygen + 3-hydroxy-9,10-secoandrosta-1,3,5(10)-triene-9,17-dione in the intracellular. 3-hydroxy-9,10-secoandrosta-1,3,5(10)-triene-9,17-dione,FMNH2:oxygen oxidoreductase (EC 1.14.14.12), no gene assigned.
- 3-hydroxy-9,10-secoandrosta-1,3,5(10)-triene-9,17-dione <=> 9alpha-hydroxyandrosta-1,4-diene-3,17-dione in the intracellular. R09885, no gene assigned.
- H2O + 9alpha-hydroxyandrosta-1,4-diene-3,17-dione + NAD(+) <=> H(+) + NADH(2-) + androsta-1,4-diene-3,17-dione + dioxygen in the intracellular. androsta-1,4-diene-3,17-dione,NADH:oxygen oxidoreductase (9alpha-hydroxylating) (EC 1.14.13.142), no gene assigned.
- androstenedione + an oxidized electron acceptor <=> AH2 + androsta-1,4-diene-3,17-dione in the intracellular. androstenedione:acceptor Delta1-oxidoreductase (EC 1.3.99.4), no gene assigned.